Phenylalanine metabolism in Prevotella disiens JCM 6334
Subsystem of AGORA2 Prevotella disiens JCM 6334, a genome-scale metabolic model of Prevotella disiens JCM 6334, version 2.01. It holds 8 reactions and 8 genes.
Reactions are grouped by the subsystem they have in other AGORA2 strains.

1. 3-deoxy-D-arabino-heptulosonate 7-phosphate synthetase, EC 4.1.2.15
   D-Erythrose 4-phosphate + H2O + Phosphoenolpyruvate -> 2-Dehydro-3-deoxy-D-arabino-heptonate 7-phosphate + phosphate  (cytoplasm)
   Genes: unknown gene and g.208292.CDS.258 and unknown gene

2. 3-dehydroquinate synthase, EC 4.2.3.4
   2-Dehydro-3-deoxy-D-arabino-heptonate 7-phosphate -> 3-Dehydroquinate + phosphate  (cytoplasm)
   Genes: g.208292.CDS.1488

3. 3-dehydroquinate dehydratase, irreversible, EC 4.2.1.10
   3-Dehydroquinate -> 3-Dehydroshikimate + H2O  (cytoplasm)
   Genes: g.208292.CDS.566

4. shikimate dehydrogenase, EC 1.1.1.25
   3-Dehydroshikimate + H+ + NADPH <-> NADP+ + Shikimate  (cytoplasm)
   Genes: g.208292.CDS.974

5. shikimate kinase, EC 2.7.1.71
   ATP + Shikimate -> ADP + H+ + Shikimate 5-phosphate  (cytoplasm)
   Genes: g.208292.CDS.1840

6. 3-phosphoshikimate 1-carboxyvinyltransferase, EC 2.5.1.19
   Phosphoenolpyruvate + Shikimate 5-phosphate <-> 5-O-(1-Carboxyvinyl)-3-phosphoshikimate + phosphate  (cytoplasm)
   Genes: g.208292.CDS.1063

7. chorismate synthase, EC 4.2.3.5
   5-O-(1-Carboxyvinyl)-3-phosphoshikimate -> chorismate + phosphate  (cytoplasm)
   Genes: g.208292.CDS.868

8. Phenylalanine Transaminase, EC 2.6.1.1, 2.6.1.42, 2.6.1.5, 2.6.1.57, 2.6.1.58, 2.6.1.9
   2-Oxoglutarate + L-phenylalanine <-> L-glutamate + keto-phenylpyruvate  (cytoplasm)
   Genes: g.208292.CDS.1114 and unknown gene

Genes: g.208292.CDS.868, g.208292.CDS.258, g.208292.CDS.1488, g.208292.CDS.566, g.208292.CDS.1114, g.208292.CDS.1063, g.208292.CDS.974, g.208292.CDS.1840